# Cardiolipin Biosynthesis CL(20:3(11Z,14Z,17Z)/20:2(11Z,14Z)/18:1(9Z)/22:5(4Z,7Z,10Z,13Z,16Z)) (SMP0329840)

Organism: Mus musculus
Category: Metabolite Pathway / Metabolic

## Summary
Cardiolipin (CL) is an important component of the inner mitochondrial membrane where it constitutes about 20% of the total lipid composition. It is essential for the optimal function of numerous enzymes that are involved in mitochondrial energy metabolism (Wikipedia). Cardiolipin biosynthesis occurs mainly in the mitochondria, but there also exists an alternative synthesis route for CDP-diacylglycerol that takes place in the endoplasmic reticulum. This second route may supplement this pathway. All membrane-localized enzymes are coloured dark green in the image. First, dihydroxyacetone phosphate (or glycerone phosphate) from glycolysis is used by the cytosolic enzyme glycerol-3-phosphate dehydrogenase [NAD(+)] to synthesize sn-glycerol 3-phosphate. Second, the mitochondrial outer membrane enzyme glycerol-3-phosphate acyltransferase esterifies an acyl-group to the sn-1 position of sn-glycerol 3-phosphate to form 1-acyl-sn-glycerol 3-phosphate (lysophosphatidic acid or LPA). Third, the enzyme 1-acyl-sn-glycerol-3-phosphate acyltransferase converts LPA into phosphatidic acid (PA or 1,2-diacyl-sn-glycerol 3-phosphate) by esterifying an acyl-group to the sn-2 position of the glycerol backbone. PA is then transferred to the inner mitochondrial membrane to continue cardiolipin synthesis. Fourth, magnesium-dependent phosphatidate cytidylyltransferase catalyzes the conversion of PA into CDP-diacylglycerol. Fifth, CDP-diacylglycerol--glycerol-3-phosphate 3-phosphatidyltransferase synthesizes phosphatidylglycerophosphate (PGP). Sixth, phosphatidylglycerophosphatase and protein-tyrosine phosphatase dephosphorylates PGP to form phosphatidylglycerol (PG). Last, cardiolipin synthase catalyzes the synthesis of cardiolipin by transferring a phosphatidyl group from a second CDP-diacylglycerol to PG. It requires a divalent metal cation cofactor.

## Proteins
Glycerol-3-phosphate dehydrogenase [NAD(+)], cytoplasmic (Gpd1, P13707); Glycerol-3-phosphate dehydrogenase [NAD(+)], cytoplasmic (Gpd1, Q5DTS5); 1-Acyl-sn-glycerol-3-phosphate acyltransferase epsilon (Agpat5, Q9D1E8); 1-acyl-sn-glycerol-3-phosphate acyltransferase epsilon (Agpat5, Q8CGN6); Phosphatidate cytidylyltransferase 2 (Cds2, Q99L43); Phosphatidate cytidylyltransferase 2 (Cds2, Q6NSU1); CDP-diacylglycerol--glycerol-3-phosphate 3-phosphatidyltransferase, mitochondrial (Pgs1, Q8BHF7); CDP-diacylglycerol--glycerol-3-phosphate 3-phosphatidyltransferase, mitochondrial (Pgs1, Q8R4R7); Phosphatidylglycerophosphatase and protein-tyrosine phosphatase 1 (Ptpmt1, Q66GT5); Phosphatidylglycerophosphatase and protein-tyrosine phosphatase 1 (Ptpmt1, Q9D622); Glycerol-3-phosphate acyltransferase; Cardiolipin synthase

## Genes in the diagram
Gpam, Crls1

## Metabolites
CDP-DG(18:1(9Z)/22:5(4Z,7Z,10Z,13Z,16Z)); Coenzyme A; Cytidine monophosphate; Cytidine triphosphate; Dihydroxyacetone phosphate; Eicosadienoyl-CoA; Eicosatrienoyl-CoA; Glycerol 3-phosphate; Hydrogen Ion; NAD; NADH; PG(16:0/16:0); Phosphate; Pyrophosphate; Water

## Reactions among these elements
1. Dihydroxyacetone phosphate + NADH => Glycerol 3-phosphate + NAD; catalyst: Glycerol-3-phosphate dehydrogenase [NAD(+)], cytoplasmic (Gpd1)

## References
PMID 3027100, PMID 3755721, PMID 3015943, PMID 1721057, PMID 16682971, PMID 16141072